AGORA2 Salmonella enterica subsp enterica serovar Enteritidis str CVM 69 4941: Beta-alanine metabolism
Organism: Salmonella enterica subsp enterica serovar Enteritidis str CVM 69 4941
4 reactions and 3 genes.

1. Aminobutyraldehyde Dehydrogenase (ABUTD), EC 1.2.1.-, 1.2.1.19, 1.2.1.3
   4-Aminobutanal + H2O + NAD+ → 4-Aminobutanoate + 2 H+ + NADH  (cytosol)
   Genes: SEEE4941_RS41460 or SEEE4941_RS32910
   Rhea 19108; KEGG R02549; MetaNetX MNXR95191

2. 4-Aminobutyraldehyde:nad[c]+ oxidoreductase (ABUTR), EC 1.2.1.3
   4-Aminobutanal + H2O + NADP+ ⇌ 4-Aminobutanoate + 2 H+ + NADPH  (cytosol)
   Genes: SEEE4941_RS41460
   MetaNetX MNXR14923

3. Aspartate 1-Decarboxylase (ASP1DC), EC 4.1.1.11, 4.1.1.15
   L-aspartate + H+ → beta-alanine + CO2  (cytosol)
   Genes: 930768.3.1245.peg
   Rhea 19500; KEGG R00489; MetaNetX MNXR96077

4. Beta-Aminopropion Aldehyde:NAD+ Oxidoreductase (BAMPPALDOX)
   beta-Aminopropion aldehyde + H2O + NAD+ → beta-alanine + 2 H+ + NADH  (cytosol)
   Genes: SEEE4941_RS41460
   MetaNetX MNXR95891

Genes: SEEE4941_RS41460, SEEE4941_RS32910, 930768.3.1245.peg